Glycine, serine and threonine metabolism in Blautia sp. N6H1-15 (metagenomic species pangenome msp_0268)
Subsystem of Gut microbiome atlas model msp_0268, a genome-scale metabolic model of Blautia sp. N6H1-15 (metagenomic species pangenome msp_0268). It holds 18 reactions.
The model file names no subsystems; reactions are grouped by the subsystem or pathway that their identifiers have in BiGG, VMH, KEGG or MetaCyc, so a group may be only a fragment of its pathway.

reaction | equation | compartment | EC | gene rule | PMID
ATP:L-aspartate 4-phosphotransferase | ATP + L-Aspartate + H+ <=> ADP + 4-Phospho-L-aspartate | cytosol | 2.7.2.4 | - | -
L-Aspartate-4-semialdehyde:NADP+ oxidoreductase (phosphorylating) | NADP + Phosphate + L-Aspartate4-semialdehyde <=> NADPH + 4-Phospho-L-aspartate | cytosol | 1.2.1.11 | - | -
L-O-Phosphoserine phosphohydrolase | H2O + phosphoserine => Phosphate + L-Serine + H+ | cytosol | 3.1.3.3 | - | -
L-serine ammonia-lyase | L-Serine => NH3 + Pyruvate | cytosol | 4.2.1.13, 4.3.1.15, 4.3.1.17, 4.3.1.19 | - | -
5,10-Methylenetetrahydrofolate:glycine hydroxymethyltransferase | H2O + Glycine + 5-10-Methylenetetrahydrofolate <=> L-Serine + Tetrahydrofolate | cytosol | 2.1.2.1 | - | -
L-Serine hydro-lyase (adding indoleglycerol-phosphate) | L-Serine + Indoleglycerol phosphate => H2O + L-Tryptophan + Glyceraldehyde3-phosphate | cytosol | 4.2.1.20 | - | -
Sarcosine:oxygen oxidoreductase (demethylating) | H2O + O2 + Sarcosine => H2O2 + Glycine + Formaldehyde | cytosol | 1.5.3.1 | - | -
Glycine:2-oxoglutarate aminotransferase | 2-Oxoglutarate + Glycine <=> L-Glutamate + Glyoxalate | cytosol | 2.6.1.4 | - | -
3-Phosphoserine:2-oxoglutarate aminotransferase | 2-Oxoglutarate + phosphoserine <=> L-Glutamate + 3-Phosphonooxypyruvate | cytosol | 2.6.1.52 | - | -
L-2,4-diaminobutyrate:2-oxoglutarate 4-aminotransferase | L-Glutamate + L-Aspartate4-semialdehyde <=> 2-Oxoglutarate + L-2,4-Diaminobutyrate | cytosol | 2.6.1.76 | - | -
L-2,4-diaminobutanoate carboxy-lyase | H+ + L-2,4-Diaminobutyrate => CO2 + 1,3-Propanediamine | cytosol | 4.1.1.86 | - | -
3-Phospho-D-glycerate:NAD+ 2-oxidoreductase | NADH + H+ + 3-Phosphonooxypyruvate => NAD + 3-Phosphoglycerate | cytosol | 1.1.1.95 | - | -
L-Threonine acetaldehyde-lyase | Glycine + Acetaldehyde => L-Threonine | cytosol | 4.1.2.5 | - | -
L-threonine ammonia-lyase | L-Threonine => NH3 + 2-Oxobutyrate | cytosol | 4.3.1.19 | - | -
L-Cystathionine Lysteine-lyase (deaminating) | H2O + Cystathionine <=> NH3 + L-Cysteine + 2-Oxobutyrate | cytosol | 4.4.1.1 | - | -
L-Threonine:NAD+ oxidoreductase | NADH + H+ + L-2-Amino-acetoacetate => NAD + L-Threonine | cytosol | 1.1.1.103 | - | -
O-Phospho-L-homoserine phospho-lyase (adding water) | H2O + O-Phospho-L-homoserine => Phosphate + H+ + L-Threonine | cytosol | 4.2.3.1, 4.2.99.2 | - | -
L-Allothreonine acetaldehyde-lyase | L-Allothreonine => Glycine + Acetaldehyde | cytosol | 4.1.2.5 | - | -